One subsystem of BiGGr 2810408_4, a genome-scale metabolic model of Escherichia coli O176:H45 (genome 2810408.4): 19 reactions and 25 genes.
The model file names no subsystems; reactions are grouped by the subsystem or pathway that their identifiers have in BiGG, VMH, KEGG or MetaCyc, so a group may be only a fragment of its pathway.

reaction | equation | compartment | EC | gene rule | PMID
succinyl-diaminopimelate desuccinylase | H2O + N-(3-carboxylatopropionyl)-LL-2,6-diaminopimelate(2-) → (2S,6S)-2,6-diaminopimelic acid dizwitterion + succinate(2-) | cytosol | 3.5.1.18 | GBDBDDFG_01243 | -
diaminopimelate epimerase | (2S,6S)-2,6-diaminopimelic acid dizwitterion ⇌ meso-2,6-diaminopimelic acid dizwitterion | cytosol | 5.1.1.7 | GBDBDDFG_04314 | -
diaminopimelate decarboxylase | meso-2,6-diaminopimelic acid dizwitterion + hydron → CO2 + L-lysinium(1+) | cytosol | 4.1.1.20 | GBDBDDFG_00898 | -
lysine 2,3-aminomutase | L-lysinium(1+) ⇌ (3S)-3,6-diammoniohexanoate | cytosol | 5.4.3.2 | GBDBDDFG_03974 | -
lysine decarboxylase | hydron + L-lysinium(1+) → cadaverine(2+) + CO2 | cytosol | 4.1.1.18 | GBDBDDFG_03581 or GBDBDDFG_03989 | -
homoserine kinase | ATP(4-) + L-homoserine → ADP(3-) + hydron + O-phosphonato-L-homoserine(2-) | cytosol | 2.7.1.39 | GBDBDDFG_03762 | -
aspartate kinase | L-aspartate(1-) + ATP(4-) ⇌ 4-phosphonato-L-aspartic acid(2-) + ADP(3-) | cytosol | 2.7.2.4 | GBDBDDFG_03763 or GBDBDDFG_04192 or GBDBDDFG_04109 | -
aspartate-semialdehyde dehydrogenase | L-aspartic acid 4-semialdehyde + NADP(3-) + phosphate ⇌ 4-phosphonato-L-aspartic acid(2-) + hydron + NADPH(4-) | cytosol | 1.2.1.11 | GBDBDDFG_00273 | -
dihydrodipicolinate reductase (NADPH) | (S)-2,3-dihydrodipicolinate(2-) + hydron + NADPH(4-) → NADP(3-) + (S)-2,3,4,5-tetrahydrodipicolinate(2-) | cytosol | 1.3.1.26 | GBDBDDFG_03732 | -
homoserine dehydrogenase (NADPH) | L-homoserine + NADP(3-) ⇌ L-aspartic acid 4-semialdehyde + hydron + NADPH(4-) | cytosol | 1.1.1.3 | GBDBDDFG_04192 or GBDBDDFG_03763 | -
dihydrodipicolinate synthase | L-aspartic acid 4-semialdehyde + pyruvate → (S)-2,3-dihydrodipicolinate(2-) + 2 H2O + hydron | cytosol | - | GBDBDDFG_01235 | -
L-allo-threonine dehydrogenase | L-allothreonine zwitterion + NADP(3-) ⇌ L-2-amino-3-oxobutanoic acid + hydron + NADPH(4-) | cytosol | 1.1.1.381 | GBDBDDFG_02221 | -
L-2-amino-3-oxobutanoate decarboxylation (spontaneous) | L-2-amino-3-oxobutanoic acid + hydron → ammonioacetone + CO2 | cytosol | 1.1.1.381 | none (spontaneous) | -
aminopropanol dehydrogenase reversible | ammonioacetone + hydron + NADH(2-) ⇌ (2R)-2-hydroxypropylammonium + NAD(1-) | cytosol | 1.1.1.75, 2.3.1.37 | GBDBDDFG_04187 | -
tetrahydrodipicolinate succinylase | H2O + succinyl-CoA(5-) + (S)-2,3,4,5-tetrahydrodipicolinate(2-) → coenzyme A(4-) + L-2-succinylamino-6-oxoheptanedioate(3-) | cytosol | 2.3.1.117 | GBDBDDFG_03602 | -
succinyldiaminopimelate transaminase | 2-oxoglutarate(2-) + N-(3-carboxylatopropionyl)-LL-2,6-diaminopimelate(2-) ⇌ L-glutamate(1-) + L-2-succinylamino-6-oxoheptanedioate(3-) | cytosol | 2.6.1.17 | GBDBDDFG_00345 or GBDBDDFG_02438 or GBDBDDFG_02023 or GBDBDDFG_01077 or GBDBDDFG_02806 | -
phospho-L-threonine phosphatase (periplasmic) | H2O + O-phosphonato-L-threonine(2-) → phosphate + L-threonine zwitterion | periplasm | 3.1.3 | GBDBDDFG_04072 or GBDBDDFG_03399 | -
L-allo-Threonine Aldolase | L-allothreonine zwitterion → acetaldehyde + glycine | cytosol | - | GBDBDDFG_01156 or GBDBDDFG_02844 | -
Threonine aldolase | L-threonine zwitterion → acetaldehyde + glycine | cytosol | 4.1.2.48, 4.1.2.5 | GBDBDDFG_01156 or GBDBDDFG_02844 | -

Subsystem: Threonine and Lysine Metabolism